# Cardiolipin Biosynthesis CL(16:0/20:3(11Z,14Z,17Z)/20:2(11Z,14Z)/18:1(9Z)) (SMP0207285)

Organism: Homo sapiens
Category: Metabolic

## Summary
Cardiolipin (CL) is an important component of the inner mitochondrial membrane where it constitutes about 20% of the total lipid composition. It is essential for the optimal function of numerous enzymes that are involved in mitochondrial energy metabolism (Wikipedia). Cardiolipin biosynthesis occurs mainly in the mitochondria, but there also exists an alternative synthesis route for CDP-diacylglycerol that takes place in the endoplasmic reticulum. This second route may supplement this pathway. All membrane-localized enzymes are coloured dark green in the image. First, dihydroxyacetone phosphate (or glycerone phosphate) from glycolysis is used by the cytosolic enzyme glycerol-3-phosphate dehydrogenase [NAD(+)] to synthesize sn-glycerol 3-phosphate. Second, the mitochondrial outer membrane enzyme glycerol-3-phosphate acyltransferase esterifies an acyl-group to the sn-1 position of sn-glycerol 3-phosphate to form 1-acyl-sn-glycerol 3-phosphate (lysophosphatidic acid or LPA). Third, the enzyme 1-acyl-sn-glycerol-3-phosphate acyltransferase converts LPA into phosphatidic acid (PA or 1,2-diacyl-sn-glycerol 3-phosphate) by esterifying an acyl-group to the sn-2 position of the glycerol backbone. PA is then transferred to the inner mitochondrial membrane to continue cardiolipin synthesis. Fourth, magnesium-dependent phosphatidate cytidylyltransferase catalyzes the conversion of PA into CDP-diacylglycerol. Fifth, CDP-diacylglycerol--glycerol-3-phosphate 3-phosphatidyltransferase synthesizes phosphatidylglycerophosphate (PGP). Sixth, phosphatidylglycerophosphatase and protein-tyrosine phosphatase dephosphorylates PGP to form phosphatidylglycerol (PG). Last, cardiolipin synthase catalyzes the synthesis of cardiolipin by transferring a phosphatidyl group from a second CDP-diacylglycerol to PG. It requires a divalent metal cation cofactor.

## Reactions among these elements
1. Dihydroxyacetone phosphate + NADH => Glycerol 3-phosphate + NAD; catalyst: Glycerol-3-phosphate dehydrogenase [NAD(+)], cytoplasmic (GPD1)

## Proteins
Glycerol-3-phosphate dehydrogenase [NAD(+)], cytoplasmic (GPD1, P21695); 1-Acyl-sn-glycerol-3-phosphate acyltransferase epsilon (AGPAT5, Q9NUQ2); Phosphatidate cytidylyltransferase 2 (CDS2, O95674); CDP-diacylglycerol--glycerol-3-phosphate 3-phosphatidyltransferase, mitochondrial (PGS1, Q32NB8); Phosphatidylglycerophosphatase and protein-tyrosine phosphatase 1 (PTPMT1, Q8WUK0); Cardiolipin synthase (CRLS1, Q9UJA2); Glycerol-3-phosphate acyltransferase

## Genes in the diagram
GPAM

## Metabolites
Coenzyme A; Cytidine monophosphate; Cytidine triphosphate; Dihydroxyacetone phosphate; Eicosatrienoyl-CoA; Glycerol 3-phosphate; Hydrogen Ion; LysoPA(16:0/0:0); NAD; NADH; PG(16:0/16:0); Phosphate; Pyrophosphate; Water

## References
PMID 16678169, PMID 21173190, PMID 22409430, PMID 16460752, PMID 24549054, PMID 7772607, PMID 14702039, PMID 17974005